One subsystem of mutant_bioA (IdunBurgos/SteadierCom-Case-Studies), a genome-scale metabolic model of an organism or community that the file does not name: 19 reactions and 18 genes.
The model file names no subsystems; reactions are grouped by the subsystem or pathway that their identifiers have in BiGG, VMH, KEGG or MetaCyc, so a group may be only a fragment of its pathway.

1. Homoserine O-succinyltransferase, EC 2.3.1.46
   L-Homoserine + Succinyl-CoA → CoA + O-Succinyl-L-homoserine  (cytosol)
   Genes: metA

2. O-succinylhomoserine lyase (L-cysteine), EC 2.5.1.48
   L-Cysteine + O-Succinyl-L-homoserine → L-Cystathionine + H+ + Succinate  (cytosol)
   Genes: metB

3. Cystathionine b-lyase, EC 4.4.1.8
   L-Cystathionine + H2O → L-Homocysteine + Ammonium + Pyruvate  (cytosol)
   Genes: metC

4. Homocysteine S-methyltransferase, EC 2.1.1.10
   S-Adenosyl-L-methionine + L-Homocysteine → S-Adenosyl-L-homocysteine + H+ + L-Methionine  (cytosol)
   Genes: mmuM

5. S-adenosylhomocysteine nucleosidase, EC 3.2.2.9
   S-Adenosyl-L-homocysteine + H2O → Adenine + S-Ribosyl-L-homocysteine  (cytosol)
   Genes: mtn

6. S-ribosylhomocysteine cleavage enzyme, EC 4.4.1.21
   S-Ribosyl-L-homocysteine → 4,5-dihydroxy-2,3-pentanedione + L-Homocysteine  (cytosol)
   Genes: luxS

7. Autoinducer-2 kinase
   ATP + 4,5-dihydroxy-2,3-pentanedione → ADP + (4S)-4-hydroxy-5-phosphonooxypentane-2,3-dione + H+  (cytosol)
   Genes: lsrK

8. Phospho-AI-2 isomerase
   (4S)-4-hydroxy-5-phosphonooxypentane-2,3-dione → 3-hydroxy-5-phosphonooxypentane-2,4-dione  (cytosol)
   Genes: lsrG

9. 3-hydroxy-2,4-pentadione 5-phosphate thiolase
   CoA + 3-hydroxy-5-phosphonooxypentane-2,4-dione → Acetyl-CoA + Dihydroxyacetone phosphate  (cytosol)
   Genes: lsrF

10. L-amino acid N-acyltransferase
   Acetyl-CoA + L-Methionine ⇌ N-Acetylmethionine + CoA + H+  (cytosol)
   Genes: mnaT

11. 4,5-dihydroxy-2,3-pentanedione cyclization (spontaneous)
   4,5-dihydroxy-2,3-pentanedione → (2R,4S)-2-methyl-2,4-dihydroxydihydrofuran-3-one  (cytosol)
   Genes: none (spontaneous)

12. (2R,4S)-2-methyl-2,3,3,4-tetrahydroxytetrahydrofuran synthesis (spontaneous)
   H2O + (2R,4S)-2-methyl-2,4-dihydroxydihydrofuran-3-one → (2R,4S)-2-methyl-2,3,3,4-tetrahydroxytetrahydrofuran  (cytosol)
   Genes: none (spontaneous)

13. Methionine synthase, EC 2.1.1.13
   5-Methyltetrahydrofolate + L-Homocysteine → H+ + L-Methionine + 5,6,7,8-Tetrahydrofolate  (cytosol)
   Genes: metE

14. Methionine adenosyltransferase, EC 2.5.1.6
   ATP + H2O + L-Methionine → S-Adenosyl-L-methionine + Phosphate + Diphosphate  (cytosol)
   Genes: metK

15. Methionine oxidation (spontaneous)
   Hydrogen peroxide + L-Methionine → H2O + L-Methionine Sulfoxide  (cytosol)
   Genes: none (spontaneous)

16. L-methionine-S-oxide reductase, EC 1.8.4.14, 1.8.4.13
   L-Methionine Sulfoxide + Reduced thioredoxin → H2O + L-Methionine + Oxidized thioredoxin  (cytosol)
   Genes: (trxC and msrA) or (trxA and msrA) or (bisC and trxC) or (bisC and trxA)

17. Methionine oxidation 2 (spontaneous)
   Hydrogen peroxide + L-Methionine → H2O + L-methionine-R-sulfoxide  (cytosol)
   Genes: none (spontaneous)

18. L-methionine-R-sulfoxide reductase, EC 1.8.4.14
   L-methionine-R-sulfoxide + Reduced thioredoxin → H2O + L-Methionine + Oxidized thioredoxin  (cytosol)
   Genes: (trxC and msrB) or (trxA and msrB) or (msrC and trxA) or (msrC and trxC)

19. Homocysteine Methyltransferase, EC 2.1.1.10
   L-Homocysteine + S-Methyl-L-methionine → H+ + 2 L-Methionine  (cytosol)
   Genes: mmuM

Genes: mmuM, metA, luxS, metK, mtn, metC, metB, metE, trxC, msrA, trxA, bisC, msrB, msrC, lsrK, lsrG, mnaT, lsrF

Subsystem: Methionine Metabolism